Pathway: Biosynthesis of secondary metabolites - Halopseudomonas sp. SMJS2 (part 2 of 2)
KEGG pathway hasm01110
Organism: Halopseudomonas sp. SMJS2 (Prokaryotes > Bacteria > other Gammaproteobacteria > Halopseudomonas)
Genes are placed on KEGG's reference pathway by orthology. The organism may not use every step.

[Further reactions]
L-Arogenate <=> L-Phenylalanine. L-Arogenate <=> L-Phenylalanine + H2O + CO2 (R00691, EC 4.2.1.51). Catalysed by chorismate mutase / prephenate dehydratase: pheA.
O-Acetyl-L-serine + Hydrogen sulfide <=> L-Cysteine. O-Acetyl-L-serine + Hydrogen sulfide <=> L-Cysteine + Acetate (R00897, EC 2.5.1.47). Catalysed by cysteine synthase: cysK (QAO71_09055).
trans,trans-Farnesyl diphosphate <=> all-trans-Octaprenyl diphosphate. trans,trans-Farnesyl diphosphate + 5 Isopentenyl diphosphate <=> all-trans-Octaprenyl diphosphate + 5 Diphosphate (R09248, EC 2.5.1.90). Catalysed by octaprenyl-diphosphate synthase: QAO71_13150.
Acyl-carrier protein + Malonyl-CoA <=> Malonyl-[acyl-carrier protein]. Malonyl-CoA + Acyl-carrier protein <=> CoA + Malonyl-[acyl-carrier protein] (R01626, EC 2.3.1.39). Catalysed by [acyl-carrier-protein] S-malonyltransferase: fabD (QAO71_08825).
Acetyl-CoA <=> Malonyl-CoA. ATP + Acetyl-CoA + HCO3- <=> ADP + Orthophosphate + Malonyl-CoA (R00742, EC 6.4.1.2). Catalysed by acetyl-CoA carboxylase, biotin carboxylase subunit: accC (QAO71_11425); acetyl-CoA carboxylase carboxyl transferase subunit alpha: accA (QAO71_04090); acetyl-CoA carboxylase carboxyl transferase subunit beta: accD (QAO71_09185); acetyl-CoA carboxylase biotin carboxyl carrier protein: accB (QAO71_11420).
Acetaldehyde <=> Acetate. Acetaldehyde + NAD+ + H2O <=> Acetate + NADH + H+ (R00710, EC 1.2.1.3). Catalysed by aldehyde dehydrogenase (NAD+): QAO71_08320.
Acetate <=> Acetyl-CoA. ATP + Acetate + CoA <=> AMP + Diphosphate + Acetyl-CoA (R00235, EC 6.2.1.1). Catalysed by acetyl-CoA synthetase: acs (QAO71_02210).
Propanoyl-CoA + Acetyl-CoA <=> 2-Methylacetoacetyl-CoA. Propanoyl-CoA + Acetyl-CoA <=> CoA + 2-Methylacetoacetyl-CoA (R00927, EC 2.3.1.16). Catalysed by acetyl-CoA acyltransferase: QAO71_06000, fadA, QAO71_12525, QAO71_12560.
Acetaldehyde <=> Acetate. Acetaldehyde + NADP+ + H2O <=> Acetate + NADPH + H+ (R00711, EC 1.2.1.-). Catalysed by aldehyde dehydrogenase: QAO71_08000.
Malonyl-CoA <=> Dodecanoyl-[acyl-carrier protein]. Malonyl-CoA + Acetyl-CoA <=> Dodecanoyl-[acyl-carrier protein] (R11671). Catalysed by 3-oxoacyl-[acyl-carrier protein] reductase: fabG (QAO71_08820), QAO71_12775; enoyl-[acyl-carrier protein] reductase I: fabI (QAO71_07320); [acyl-carrier-protein] S-malonyltransferase: fabD.
4-Hydroxybenzoyl-CoA <=> 4-Hydroxybenzoate. 4-Hydroxybenzoyl-CoA + H2O <=> 4-Hydroxybenzoate + CoA (R01301, EC 3.1.2.23). Catalysed by 4-hydroxybenzoyl-CoA thioesterase: ybgC (QAO71_11980).
Oxaloacetate <=> Phosphoenolpyruvate. ATP + Oxaloacetate <=> ADP + Phosphoenolpyruvate + CO2 (R00341, EC 4.1.1.49). Catalysed by phosphoenolpyruvate carboxykinase (ATP): QAO71_13900.
Pyruvate <=> Phosphoenolpyruvate. ATP + Pyruvate <=> ADP + Phosphoenolpyruvate (R00200, EC 2.7.1.40). Catalysed by pyruvate kinase: pyk (QAO71_10880).
Pyruvate <=> Acetyl-CoA. Pyruvate + CoA + NAD+ <=> Acetyl-CoA + CO2 + NADH + H+ (R00209, EC 1.2.1.104). Catalysed by pyruvate dehydrogenase E1 component: aceE (QAO71_04640); dihydrolipoyl dehydrogenase: lpdA.
4-Coumarate <=> 4-Hydroxystyrene. 4-Coumarate <=> 4-Hydroxystyrene + CO2 (R02952, EC 4.1.1.102). Catalysed by flavin prenyltransferase: QAO71_11255.
L-Tyrosine <=> 3-(4-Hydroxyphenyl)pyruvate. L-Tyrosine + 2-Oxoglutarate <=> 3-(4-Hydroxyphenyl)pyruvate + L-Glutamate (R00734, EC 2.6.1.57, 2.6.1.9). Catalysed by histidinol-phosphate aminotransferase: hisC; aromatic-amino-acid transaminase: QAO71_07625.
Dimethylallyl diphosphate <=> 1-Hydroxy-2-methyl-2-butenyl 4-diphosphate. Dimethylallyl diphosphate + 2 Oxidized ferredoxin + H2O <=> 1-Hydroxy-2-methyl-2-butenyl 4-diphosphate + 2 Reduced ferredoxin + 2 H+ (R08210, EC 1.17.7.4). Catalysed by 4-hydroxy-3-methylbut-2-en-1-yl diphosphate reductase: ispH.
Menaquinone <=> Menaquinol. Menaquinone + H+ + NADH <=> Menaquinol + NAD+ (R02964, EC 1.6.5.2). Catalysed by NAD(P)H dehydrogenase (quinone): wrbA (QAO71_08775).
Phylloquinol <=> Phylloquinone. Phylloquinone + NADH + H+ <=> Phylloquinol + NAD+ (R03816, EC 1.6.5.2). Catalysed by NAD(P)H dehydrogenase (quinone): wrbA.
L-Valine <=> 3-Methyl-2-oxobutanoic acid. L-Valine + Pyruvate <=> 3-Methyl-2-oxobutanoic acid + L-Alanine (R01215, EC 2.6.1.66). Catalysed by alanine-synthesizing transaminase: QAO71_09845.
2-Oxoglutarate <=> Succinyl-CoA. 2-Oxoglutarate + CoA + NAD+ <=> Succinyl-CoA + CO2 + NADH + H+ (R08549, EC 1.2.1.105). Catalysed by 2-oxoglutarate dehydrogenase E1 component: QAO71_06475; dihydrolipoyl dehydrogenase: lpdA; 2-oxoglutarate dehydrogenase E2 component (dihydrolipoamide succinyltransferase): odhB (QAO71_06480).
L-Glutamate <=> 2-Oxoglutarate. 2 L-Glutamate + NADP+ <=> L-Glutamine + 2-Oxoglutarate + NADPH + H+ (R00114, EC 1.4.1.13). Catalysed by glutamate synthase (NADPH) large chain: gltB (QAO71_14765); glutamate synthase (NADPH) small chain: QAO71_14760.
L-Glutamate <=> L-Glutamyl 5-phosphate. ATP + L-Glutamate <=> ADP + L-Glutamyl 5-phosphate (R00239, EC 2.7.2.11). Catalysed by glutamate 5-kinase: proB (QAO71_13130).
L-Glutamate <=> N-Acetyl-L-glutamate. Acetyl-CoA + L-Glutamate <=> CoA + N-Acetyl-L-glutamate (R00259, EC 2.3.1.1). Catalysed by glutamate N-acetyltransferase / amino-acid N-acetyltransferase: argJ (QAO71_13220); amino-acid N-acetyltransferase: argA (QAO71_14030).
N-Acetyl-L-glutamate <=> N-Acetyl-L-glutamate 5-phosphate. ATP + N-Acetyl-L-glutamate <=> ADP + N-Acetyl-L-glutamate 5-phosphate (R02649, EC 2.7.2.8). Catalysed by acetylglutamate kinase: argB (QAO71_16145).
L-Glutamate + L-Aspartate 4-semialdehyde <=> 2-Oxoglutarate + L-2,4-Diaminobutanoate (R06977, EC 2.6.1.76). Catalysed by diaminobutyrate-2-oxoglutarate transaminase: ectB (QAO71_11065).
Uroporphyrinogen I <=> Coproporphyrinogen I. Uroporphyrinogen I <=> Coproporphyrinogen I + 4 CO2 (R04972, EC 4.1.1.37). Catalysed by uroporphyrinogen decarboxylase: hemE.
Heme <=> Heme O. Heme + H2O + trans,trans-Farnesyl diphosphate <=> Heme O + Diphosphate (R07411, EC 2.5.1.141). Catalysed by heme o synthase: cyoE (QAO71_00365).
3-Phospho-D-glycerate <=> 3-Phosphonooxypyruvate. 3-Phospho-D-glycerate + NAD+ <=> 3-Phosphonooxypyruvate + NADH + H+ (R01513, EC 1.1.1.95). Catalysed by D-3-phosphoglycerate dehydrogenase / 2-oxoglutarate reductase: serA (QAO71_14195).
L-Serine <=> Pyruvate. L-Serine <=> Pyruvate + Ammonia (R00220, EC 4.3.1.19). Catalysed by threonine dehydratase: ilvA (QAO71_14170).
L-Serine <=> O-Phospho-L-serine. O-Phospho-L-serine + H2O <=> L-Serine + Orthophosphate (R00582, EC 3.1.3.3). Catalysed by phosphoserine phosphatase: serB (QAO71_04870); phosphoserine / homoserine phosphotransferase: thrH.
O-Phospho-L-serine <=> 3-Phosphonooxypyruvate. O-Phospho-L-serine + 2-Oxoglutarate <=> 3-Phosphonooxypyruvate + L-Glutamate (R04173, EC 2.6.1.52). Catalysed by phosphoserine aminotransferase: serC (QAO71_10180).
L-Homocysteine <=> L-Methionine. 5-Methyltetrahydrofolate + L-Homocysteine <=> Tetrahydrofolate + L-Methionine (R00946, EC 2.1.1.13). Catalysed by 5-methyltetrahydrofolate--homocysteine methyltransferase: metH (QAO71_07460).
2-(2'-Methylthio)ethylmalic acid <=> 3-(2'-Methylthio)ethylmalic acid (R08620, EC 4.2.1.170). Catalysed by 3-isopropylmalate/(R)-2-methylmalate dehydratase large subunit: leuC.
2-Oxo-5-methylthiopentanoic acid <=> Homomethionine. 2-Oxo-5-methylthiopentanoic acid + L-Amino acid <=> Homomethionine + 2-Oxo acid (R08622, EC 2.6.1.-). Catalysed by branched-chain amino acid aminotransferase: QAO71_04650.
L-Homocysteine <=> L-Methionine. 5-Methyltetrahydropteroyltri-L-glutamate + L-Homocysteine <=> Tetrahydropteroyltri-L-glutamate + L-Methionine (R04405, EC 2.1.1.14). Catalysed by 5-methyltetrahydropteroyltriglutamate--homocysteine methyltransferase: QAO71_15420.
2-Phospho-D-glycerate <=> Phosphoenolpyruvate. 2-Phospho-D-glycerate <=> Phosphoenolpyruvate + H2O (R00658, EC 4.2.1.11). Catalysed by enolase 1/2/3: eno (QAO71_04110).
2-Phospho-D-glycerate <=> 3-Phospho-D-glycerate (R01518, EC 5.4.2.12). Catalysed by 2,3-bisphosphoglycerate-independent phosphoglycerate mutase: gpmI (QAO71_15120).
Ammonia <=> Carbamoyl phosphate. ATP + Ammonia + HCO3- <=> ADP + Carbamoyl phosphate + H2O (R00150, EC 2.7.2.2). Catalysed by carbamate kinase: arcC (QAO71_08355).
Ammonia <=> L-Glutamine. L-Glutamine + H2O <=> L-Glutamate + Ammonia (R00256, EC 6.3.5.5). Catalysed by carbamoyl-phosphate synthase large subunit: carB; carbamoyl-phosphate synthase small subunit: carA.
L-Proline <=> (S)-1-Pyrroline-5-carboxylate. L-Proline + NAD+ <=> (S)-1-Pyrroline-5-carboxylate + NADH + H+ (R01248, EC 1.5.1.2). Catalysed by pyrroline-5-carboxylate reductase: proC (QAO71_00800).
L-Proline <=> (S)-1-Pyrroline-5-carboxylate. L-Proline + NADP+ <=> (S)-1-Pyrroline-5-carboxylate + NADPH + H+ (R01251, EC 1.5.1.2). Catalysed by pyrroline-5-carboxylate reductase: proC.
Links D-Glyceraldehyde and D-Glycerate. D-Glyceraldehyde + NAD+ + H2O <=> D-Glycerate + NADH + H+ (R01752, EC 1.2.1.3). Catalysed by aldehyde dehydrogenase (NAD+): QAO71_08320.
Links Triacylglycerol and 1,2-Diacyl-sn-glycerol. Triacylglycerol + H2O <=> 1,2-Diacyl-sn-glycerol + Fatty acid (R02250, EC 3.1.1.3). Catalysed by triacylglycerol lipase: QAO71_15560.
CDP-diacylglycerol <=> Phosphatidylserine. CDP-diacylglycerol + L-Serine <=> CMP + Phosphatidylserine (R01800, EC 2.7.8.8). Catalysed by CDP-diacylglycerol---serine O-phosphatidyltransferase: pssA (QAO71_02350).
Phosphatidylserine <=> Phosphatidylethanolamine. Phosphatidylserine <=> Phosphatidylethanolamine + CO2 (R02055, EC 4.1.1.65). Catalysed by phosphatidylserine decarboxylase: asd (QAO71_04930).
Phosphatidate <=> CDP-diacylglycerol. CTP + Phosphatidate <=> Diphosphate + CDP-diacylglycerol (R01799, EC 2.7.7.41). Catalysed by phosphatidate cytidylyltransferase: QAO71_14465.
1,2-Diacyl-sn-glycerol <=> Phosphatidate. ATP + 1,2-Diacyl-sn-glycerol <=> ADP + Phosphatidate (R02240, EC 2.7.1.107). Catalysed by diacylglycerol kinase (ATP): QAO71_12285.
ADP <=> ATP. ATP + NDP <=> ADP + Nucleoside triphosphate (R00331, EC 2.7.4.6). Catalysed by nucleoside-diphosphate kinase: ndk (QAO71_13550).
L-Glutamate 5-semialdehyde <=> L-Glutamyl 5-phosphate. L-Glutamate 5-semialdehyde + Orthophosphate + NADP+ <=> L-Glutamyl 5-phosphate + NADPH + H+ (R03313, EC 1.2.1.41). Catalysed by glutamate-5-semialdehyde dehydrogenase: QAO71_05315.
N-Acetyl-L-glutamate 5-semialdehyde <=> N-Acetyl-L-glutamate 5-phosphate. N-Acetyl-L-glutamate 5-semialdehyde + Orthophosphate + NADP+ <=> N-Acetyl-L-glutamate 5-phosphate + NADPH + H+ (R03443, EC 1.2.1.38). Catalysed by N-acetyl-gamma-glutamyl-phosphate reductase: argC (QAO71_01825).
L-Ornithine <=> Putrescine. L-Ornithine <=> Putrescine + CO2 (R00670, EC 4.1.1.17). Catalysed by ornithine decarboxylase: QAO71_13740.
sn-Glycerol 3-phosphate <=> Glycerone phosphate. sn-Glycerol 3-phosphate + NAD+ <=> Glycerone phosphate + NADH + H+ (R00842, EC 1.1.1.94). Catalysed by glycerol-3-phosphate dehydrogenase (NAD(P)+): QAO71_09360.
sn-Glycerol 3-phosphate <=> Glycerone phosphate. sn-Glycerol 3-phosphate + NADP+ <=> Glycerone phosphate + NADPH + H+ (R00844, EC 1.1.1.94). Catalysed by glycerol-3-phosphate dehydrogenase (NAD(P)+): QAO71_09360.
D-Ribulose 5-phosphate <=> D-Xylulose 5-phosphate (R01529, EC 5.1.3.1). Catalysed by ribulose-phosphate 3-epimerase: rpe (QAO71_14570).
2-Polyprenyl-6-methoxy-1,4-benzoquinone <=> 2-Polyprenyl-3-methyl-6-methoxy-1,4-benzoquinone. 2-Polyprenyl-6-methoxy-1,4-benzoquinone + S-Adenosyl-L-methionine <=> 2-Polyprenyl-3-methyl-6-methoxy-1,4-benzoquinone + S-Adenosyl-L-homocysteine (R08774). Catalysed by demethylmenaquinone methyltransferase / 2-methoxy-6-polyprenyl-1,4-benzoquinol methylase: ubiE.
2-Polyprenyl-3-methyl-6-methoxy-1,4-benzoquinone <=> 2-Polyprenyl-3-methyl-5-hydroxy-6-methoxy-1,4-benzoquinone. 2-Polyprenyl-3-methyl-6-methoxy-1,4-benzoquinone + Reduced acceptor + Oxygen <=> 2-Polyprenyl-3-methyl-5-hydroxy-6-methoxy-1,4-benzoquinone + Acceptor + H2O (R08775, EC 1.14.13.-). Catalysed by 3-demethoxyubiquinol 3-hydroxylase: coq7.
D-Fructose 6-phosphate <=> D-Fructose 1,6-bisphosphate. ATP + D-Fructose 6-phosphate <=> ADP + D-Fructose 1,6-bisphosphate (R00756, EC 2.7.1.11). Catalysed by ATP-dependent phosphofructokinase / diphosphate-dependent phosphofructokinase: QAO71_11265.
D-Fructose 1,6-bisphosphate <=> Glycerone phosphate + D-Glyceraldehyde 3-phosphate (R01068, EC 4.1.2.13). Catalysed by fructose-bisphosphate aldolase, class II: fba (QAO71_14400).
D-Glyceraldehyde 3-phosphate <=> Glycerone phosphate (R01015, EC 5.3.1.1). Catalysed by triosephosphate isomerase (TIM): tpiA (QAO71_02125).
D-Glyceraldehyde 3-phosphate <=> 3-Phospho-D-glyceroyl phosphate. D-Glyceraldehyde 3-phosphate + Orthophosphate + NAD+ <=> 3-Phospho-D-glyceroyl phosphate + NADH + H+ (R01061, EC 1.2.1.12). Catalysed by glyceraldehyde 3-phosphate dehydrogenase (phosphorylating): QAO71_08980.
D-Glyceraldehyde 3-phosphate + D-Fructose 6-phosphate <=> D-Erythrose 4-phosphate + D-Xylulose 5-phosphate. D-Fructose 6-phosphate + D-Glyceraldehyde 3-phosphate <=> D-Erythrose 4-phosphate + D-Xylulose 5-phosphate (R01067, EC 2.2.1.1). Catalysed by transketolase: tkt (QAO71_14415).
D-Glyceraldehyde 3-phosphate + Sedoheptulose 7-phosphate <=> D-Xylulose 5-phosphate + D-Ribose 5-phosphate. Sedoheptulose 7-phosphate + D-Glyceraldehyde 3-phosphate <=> D-Ribose 5-phosphate + D-Xylulose 5-phosphate (R01641, EC 2.2.1.1). Catalysed by transketolase: tkt.
D-Ribose 5-phosphate <=> 5-Phospho-alpha-D-ribose 1-diphosphate. ATP + D-Ribose 5-phosphate <=> AMP + 5-Phospho-alpha-D-ribose 1-diphosphate (R01049, EC 2.7.6.1). Catalysed by ribose-phosphate pyrophosphokinase: QAO71_02430.
D-Ribose 5-phosphate <=> D-Ribulose 5-phosphate (R01056, EC 5.3.1.6). Catalysed by ribose 5-phosphate isomerase A: rpiA (QAO71_14175).
D-Glyceraldehyde 3-phosphate + Sedoheptulose 7-phosphate <=> D-Erythrose 4-phosphate + D-Fructose 6-phosphate. Sedoheptulose 7-phosphate + D-Glyceraldehyde 3-phosphate <=> D-Erythrose 4-phosphate + D-Fructose 6-phosphate (R08575, EC 2.2.1.2). Catalysed by transaldolase: tal (QAO71_06595).
D-Fructose 6-phosphate <=> D-Fructose 1,6-bisphosphate. Diphosphate + D-Fructose 6-phosphate <=> Orthophosphate + D-Fructose 1,6-bisphosphate (R00764, EC 2.7.1.90). Catalysed by ATP-dependent phosphofructokinase / diphosphate-dependent phosphofructokinase: QAO71_11265.
2-Oxoadipate <=> Glutaryl-CoA. 2-Oxoadipate + CoA + NAD+ <=> Glutaryl-CoA + CO2 + NADH + H+ (R01933, EC 1.2.1.-). Catalysed by dihydrolipoyl dehydrogenase: lpdA; 2-oxoglutarate dehydrogenase E2 component (dihydrolipoamide succinyltransferase): odhB.
Glutaryl-CoA <=> Crotonoyl-CoA. Glutaryl-CoA + Electron-transferring flavoprotein <=> Crotonoyl-CoA + Reduced electron-transferring flavoprotein + CO2 (R02488, EC 1.3.8.6). Catalysed by glutaryl-CoA dehydrogenase: QAO71_14505.
Indole <=> L-Tryptophan. L-Serine + Indole <=> L-Tryptophan + H2O (R00674, EC 4.2.1.20). Catalysed by tryptophan synthase alpha chain: trpA; tryptophan synthase beta chain: trpB.
Urea <=> Urea-1-carboxylate. ATP + Urea + HCO3- <=> ADP + Orthophosphate + Urea-1-carboxylate (R00774, EC 6.3.4.6). Catalysed by urea/guanidine carboxylase: uca (QAO71_13755).
L-Arginine <=> L-Citrulline. L-Arginine + H2O <=> L-Citrulline + Ammonia (R00552, EC 3.5.3.6). Catalysed by arginine deiminase: QAO71_08365.
L-Arginine <=> Agmatine. L-Arginine <=> Agmatine + CO2 (R00566, EC 4.1.1.19). Catalysed by arginine decarboxylase: QAO71_06425; arginine decarboxylase: speA (QAO71_11055).
Agmatine <=> N-Carbamoylputrescine. Agmatine + H2O <=> N-Carbamoylputrescine + Ammonia (R01416, EC 3.5.3.12). Catalysed by agmatine deiminase: aguA (QAO71_15255).
Prephenate <=> 3-(4-Hydroxyphenyl)pyruvate. Prephenate + NAD+ <=> 3-(4-Hydroxyphenyl)pyruvate + CO2 + NADH + H+ (R01728, EC 1.3.1.12). Catalysed by cyclohexadieny/prephenate dehydrogenase / 3-phosphoshikimate 1-carboxyvinyltransferase: QAO71_10165.
Isocitrate <=> Oxalosuccinate. Isocitrate + NADP+ <=> Oxalosuccinate + NADPH + H+ (R01899, EC 1.1.1.42). Catalysed by isocitrate dehydrogenase: icd (QAO71_08160).
Oxalosuccinate <=> 2-Oxoglutarate. Oxalosuccinate <=> 2-Oxoglutarate + CO2 (R00268, EC 1.1.1.42). Catalysed by isocitrate dehydrogenase: icd.
(S)-Malate <=> Oxaloacetate. (S)-Malate + Quinone <=> Oxaloacetate + Hydroquinone (R00361, EC 1.1.5.4). Catalysed by malate dehydrogenase (quinone): mqo (QAO71_04585).
(S)-Malate <=> Fumarate. (S)-Malate <=> Fumarate + H2O (R01082, EC 4.2.1.2). Catalysed by fumarate hydratase, class I: QAO71_10885; fumarate hydratase, class II: fumC (QAO71_05790).
beta-D-Glucose 6-phosphate <=> D-Glucono-1,5-lactone 6-phosphate. beta-D-Glucose 6-phosphate + NADP+ <=> D-Glucono-1,5-lactone 6-phosphate + NADPH + H+ (R02736, EC 1.1.1.363, 1.1.1.49). Catalysed by glucose-6-phosphate 1-dehydrogenase: zwf (QAO71_16510).
beta-D-Glucose 6-phosphate <=> D-Glucono-1,5-lactone 6-phosphate. beta-D-Glucose 6-phosphate + NAD+ <=> D-Glucono-1,5-lactone 6-phosphate + NADH + H+ (R10907, EC 1.1.1.363). Catalysed by glucose-6-phosphate 1-dehydrogenase: zwf.
1D-myo-Inositol 3-phosphate <=> myo-Inositol. 1D-myo-Inositol 3-phosphate + H2O <=> myo-Inositol + Orthophosphate (R01187, EC 3.1.3.25). Catalysed by myo-inositol-1(or 4)-monophosphatase: suhB (QAO71_13570).
L-Homoserine <=> O-Succinyl-L-homoserine. Succinyl-CoA + L-Homoserine <=> CoA + O-Succinyl-L-homoserine (R01777, EC 2.3.1.46). Catalysed by homoserine O-acetyltransferase/O-succinyltransferase: QAO71_00790.
Succinate <=> Succinyl-CoA. ATP + Succinate + CoA <=> ADP + Orthophosphate + Succinyl-CoA (R00405, EC 6.2.1.5). Catalysed by succinyl-CoA synthetase alpha subunit: sucD (QAO71_06495); succinyl-CoA synthetase beta subunit: sucC (QAO71_06490).
Succinate <=> Fumarate. Quinone + Succinate <=> Hydroquinone + Fumarate (R02164, EC 1.3.5.1). Catalysed by succinate dehydrogenase iron-sulfur subunit: QAO71_06470; succinate dehydrogenase cytochrome b subunit: sdhC (QAO71_06455); succinate dehydrogenase membrane anchor subunit: sdhD (QAO71_06460).
Succinate <=> Succinyl-CoA. Succinyl-CoA + Acetate <=> Acetyl-CoA + Succinate (R10343, EC 2.8.3.18). Catalysed by succinyl-CoA:acetate CoA-transferase: QAO71_04795.
L-Threonine <=> 2-Oxobutanoate. L-Threonine <=> 2-Oxobutanoate + Ammonia (R00996, EC 4.3.1.19). Catalysed by threonine dehydratase: ilvA.
Aminofructose 6-phosphate <=> Iminoerythrose 4-phosphate. Aminofructose 6-phosphate + D-Ribose 5-phosphate <=> Iminoerythrose 4-phosphate + Sedoheptulose 7-phosphate (R06590, EC 2.2.1.1). Catalysed by transketolase: tkt.
AMP <=> ADP. ATP + AMP <=> 2 ADP (R00127, EC 2.7.4.3). Catalysed by adenylate kinase: adk (QAO71_03860).
IMP <=> 1-(5'-Phosphoribosyl)-5-formamido-4-imidazolecarboxamide. IMP + H2O <=> 1-(5'-Phosphoribosyl)-5-formamido-4-imidazolecarboxamide (R01127, EC 3.5.4.10). Catalysed by phosphoribosylaminoimidazolecarboxamide formyltransferase / IMP cyclohydrolase: purH (QAO71_11450).
IMP <=> Xanthosine 5'-phosphate. IMP + NAD+ + H2O <=> Xanthosine 5'-phosphate + NADH + H+ (R01130, EC 1.1.1.205). Catalysed by IMP dehydrogenase: guaB (QAO71_13475).
Xanthosine 5'-phosphate <=> Xanthine. Xanthosine 5'-phosphate + Diphosphate <=> Xanthine + 5-Phospho-alpha-D-ribose 1-diphosphate (R02142, EC 2.4.2.8). Catalysed by hypoxanthine phosphoribosyltransferase: QAO71_02540.
Xanthosine 5'-phosphate <=> Xanthosine. Xanthosine 5'-phosphate + H2O <=> Xanthosine + Orthophosphate (R02719, EC 3.1.3.5). Catalysed by 5'-nucleotidase: QAO71_03445; 5'/3'-nucleotidase: surE (QAO71_10975).
L-Asparagine <=> L-Aspartate. L-Asparagine + H2O <=> L-Aspartate + Ammonia (R00485, EC 3.5.1.1). Catalysed by L-asparaginase: QAO71_02630.
Sulfate <=> Adenylyl sulfate. ATP + Sulfate <=> Diphosphate + Adenylyl sulfate (R00529, EC 2.7.7.4). Catalysed by bifunctional enzyme CysN/CysC: cysN (QAO71_03250), cysN (QAO71_12685); sulfate adenylyltransferase subunit 2: cysD (QAO71_03245), cysD (QAO71_12680).
5-Phosphoribosylamine <=> 5-Phospho-alpha-D-ribose 1-diphosphate. 5-Phosphoribosylamine + Diphosphate + L-Glutamate <=> L-Glutamine + 5-Phospho-alpha-D-ribose 1-diphosphate + H2O (R01072, EC 2.4.2.14). Catalysed by amidophosphoribosyltransferase: purF (QAO71_09165).
L-Leucine <=> 4-Methyl-2-oxopentanoate. L-Leucine + 2-Oxoglutarate <=> 4-Methyl-2-oxopentanoate + L-Glutamate (R01090, EC 2.6.1.42). Catalysed by branched-chain amino acid aminotransferase: QAO71_04650.
Butanoyl-CoA <=> Crotonoyl-CoA. Butanoyl-CoA + FAD <=> FADH2 + Crotonoyl-CoA (R01175, EC 1.3.8.1, 1.3.8.7). Catalysed by butyryl-CoA dehydrogenase: QAO71_11535; acyl-CoA dehydrogenase: QAO71_06030, QAO71_08580, QAO71_10820, QAO71_15395, QAO71_16210.
Apo-[acyl-carrier protein] <=> Acyl-carrier protein. CoA + Apo-[acyl-carrier protein] <=> Adenosine 3',5'-bisphosphate + Acyl-carrier protein (R01625, EC 2.7.8.7). Catalysed by holo-[acyl-carrier protein] synthase: acpS (QAO71_03830).
(S)-3-Hydroxybutanoyl-CoA <=> Acetoacetyl-CoA. (S)-3-Hydroxybutanoyl-CoA + NAD+ <=> Acetoacetyl-CoA + NADH + H+ (R01975, EC 1.1.1.35). Catalysed by 3-hydroxyacyl-CoA dehydrogenase / enoyl-CoA hydratase / 3-hydroxybutyryl-CoA epimerase / enoyl-CoA isomerase: fadB (QAO71_07490).
(S)-3-Hydroxybutanoyl-CoA <=> Crotonoyl-CoA. (S)-3-Hydroxybutanoyl-CoA <=> Crotonoyl-CoA + H2O (R03026, EC 4.2.1.17). Catalysed by enoyl-CoA hydratase: QAO71_12365; 3-hydroxyacyl-CoA dehydrogenase / enoyl-CoA hydratase / 3-hydroxybutyryl-CoA epimerase / enoyl-CoA isomerase: fadB.
(S)-2-Methylbutanoyl-CoA <=> 2-Methylbut-2-enoyl-CoA. (S)-2-Methylbutanoyl-CoA + Acceptor <=> 2-Methylbut-2-enoyl-CoA + Reduced acceptor (R03172, EC 1.3.8.1, 1.3.8.7). Catalysed by butyryl-CoA dehydrogenase: QAO71_11535; acyl-CoA dehydrogenase: QAO71_06030, QAO71_08580, QAO71_10820, QAO71_15395, QAO71_16210.
5-Phosphoribosylamine <=> 5'-Phosphoribosylglycinamide. ATP + 5-Phosphoribosylamine + Glycine <=> ADP + Orthophosphate + 5'-Phosphoribosylglycinamide (R04144, EC 6.3.4.13). Catalysed by phosphoribosylamine---glycine ligase: purD (QAO71_11455).
5'-Phosphoribosyl-N-formylglycinamide <=> 2-(Formamido)-N1-(5'-phosphoribosyl)acetamidine. ATP + 5'-Phosphoribosyl-N-formylglycinamide + L-Glutamine + H2O <=> ADP + Orthophosphate + 2-(Formamido)-N1-(5'-phosphoribosyl)acetamidine + L-Glutamate (R04463, EC 6.3.5.3). Catalysed by phosphoribosylformylglycinamidine synthase: purL (QAO71_03265).
2-(Formamido)-N1-(5'-phosphoribosyl)acetamidine <=> Aminoimidazole ribotide. ATP + 2-(Formamido)-N1-(5'-phosphoribosyl)acetamidine <=> ADP + Orthophosphate + Aminoimidazole ribotide (R04208, EC 6.3.3.1). Catalysed by phosphoribosylformylglycinamidine cyclo-ligase: purM (QAO71_12085).
Aminoimidazole ribotide <=> 5-Carboxyamino-1-(5-phospho-D-ribosyl)imidazole. ATP + Aminoimidazole ribotide + HCO3- <=> ADP + Orthophosphate + 5-Carboxyamino-1-(5-phospho-D-ribosyl)imidazole (R07404, EC 6.3.4.18). Catalysed by 5-(carboxyamino)imidazole ribonucleotide synthase: QAO71_16675.
5-Carboxyamino-1-(5-phospho-D-ribosyl)imidazole <=> 1-(5-Phospho-D-ribosyl)-5-amino-4-imidazolecarboxylate (R07405, EC 5.4.99.18). Catalysed by 5-(carboxyamino)imidazole ribonucleotide mutase: purE (QAO71_16670).
1-(5-Phospho-D-ribosyl)-5-amino-4-imidazolecarboxylate <=> 1-(5'-Phosphoribosyl)-5-amino-4-(N-succinocarboxamide)-imidazole. ATP + 1-(5-Phospho-D-ribosyl)-5-amino-4-imidazolecarboxylate + L-Aspartate <=> ADP + Orthophosphate + 1-(5'-Phosphoribosyl)-5-amino-4-(N-succinocarboxamide)-imidazole (R04591, EC 6.3.2.6). Catalysed by phosphoribosylaminoimidazole-succinocarboxamide synthase: QAO71_11880, QAO71_13435.
1-(5'-Phosphoribosyl)-5-amino-4-(N-succinocarboxamide)-imidazole <=> 1-(5'-Phosphoribosyl)-5-amino-4-imidazolecarboxamide. 1-(5'-Phosphoribosyl)-5-amino-4-(N-succinocarboxamide)-imidazole <=> Fumarate + 1-(5'-Phosphoribosyl)-5-amino-4-imidazolecarboxamide (R04559, EC 4.3.2.2). Catalysed by adenylosuccinate lyase: purB (QAO71_08180).
1-(5'-Phosphoribosyl)-5-amino-4-imidazolecarboxamide <=> 1-(5'-Phosphoribosyl)-5-formamido-4-imidazolecarboxamide. 10-Formyltetrahydrofolate + 1-(5'-Phosphoribosyl)-5-amino-4-imidazolecarboxamide <=> Tetrahydrofolate + 1-(5'-Phosphoribosyl)-5-formamido-4-imidazolecarboxamide (R04560, EC 2.1.2.3). Catalysed by phosphoribosylaminoimidazolecarboxamide formyltransferase / IMP cyclohydrolase: purH.
5'-Phosphoribosylglycinamide <=> 5'-Phosphoribosyl-N-formylglycinamide. Formate + ATP + 5'-Phosphoribosylglycinamide <=> ADP + Orthophosphate + 5'-Phosphoribosyl-N-formylglycinamide (R06974, EC 6.3.1.21). Catalysed by phosphoribosylglycinamide formyltransferase 2: purT (QAO71_03590).
(2S,3S)-3-Hydroxy-2-methylbutanoyl-CoA <=> 2-Methylacetoacetyl-CoA. (2S,3S)-3-Hydroxy-2-methylbutanoyl-CoA + NAD+ <=> 2-Methylacetoacetyl-CoA + NADH + H+ (R04203, EC 1.1.1.35). Catalysed by 3-hydroxyacyl-CoA dehydrogenase / enoyl-CoA hydratase / 3-hydroxybutyryl-CoA epimerase / enoyl-CoA isomerase: fadB.
(2S,3S)-3-Hydroxy-2-methylbutanoyl-CoA <=> 2-Methylbut-2-enoyl-CoA. (2S,3S)-3-Hydroxy-2-methylbutanoyl-CoA <=> 2-Methylbut-2-enoyl-CoA + H2O (R04204, EC 4.2.1.17). Catalysed by enoyl-CoA hydratase: QAO71_12365; 3-hydroxyacyl-CoA dehydrogenase / enoyl-CoA hydratase / 3-hydroxybutyryl-CoA epimerase / enoyl-CoA isomerase: fadB.
2-Octaprenyl-6-methoxy-1,4-benzoquinone <=> 2-Octaprenyl-3-methyl-6-methoxy-1,4-benzoquinone. 2-Octaprenyl-6-methoxy-1,4-benzoquinone + S-Adenosyl-L-methionine <=> 2-Octaprenyl-3-methyl-6-methoxy-1,4-benzoquinone + S-Adenosyl-L-homocysteine (R04990). Catalysed by demethylmenaquinone methyltransferase / 2-methoxy-6-polyprenyl-1,4-benzoquinol methylase: ubiE.
Ethanol <=> Acetaldehyde. Ethanol + 2 Ferricytochrome c <=> 2 Ferrocytochrome c + Acetaldehyde + 2 H+ (R05198, EC 1.1.2.8). Catalysed by alcohol dehydrogenase (cytochrome c): exaA (QAO71_08055).
Dihydro-heme d1 <=> Heme d1. Dihydro-heme d1 + Acceptor <=> Heme d1 + Reduced acceptor (R12698). Catalysed by dihydro-heme d1 dehydrogenase: QAO71_00580.
UDP-glucose <=> D-Glucose 1-phosphate. UTP + D-Glucose 1-phosphate <=> Diphosphate + UDP-glucose (R00289, EC 2.7.7.9). Catalysed by UTP--glucose-1-phosphate uridylyltransferase: galU (QAO71_06635).
(S)-3-Methyl-2-oxopentanoic acid + Enzyme N6-(lipoyl)lysine <=> [Dihydrolipoyllysine-residue (2-methylpropanoyl)transferase] S-(2-methylbutanoyl)dihydrolipoyllysine + CO2 (R04225, EC 1.2.4.4). Catalysed by 2-oxoisovalerate dehydrogenase E1 component subunit alpha: pdhA (QAO71_16050); 2-oxoisovalerate dehydrogenase E1 component subunit beta: QAO71_16045.
Enzyme N6-(dihydrolipoyl)lysine + NAD+ <=> Enzyme N6-(lipoyl)lysine + NADH + H+ (R07618, EC 1.8.1.4). Catalysed by dihydrolipoyl dehydrogenase: lpdA.

[Other genes on the map]
aguB (QAO71_15260): (GenBank) N-carbamoylputrescine amidase [K12251; EC 3.5.1.53]

[Modules complete in this genome]
Valine/isoleucine biosynthesis, pyruvate => valine / 2-oxobutanoate => isoleucine (M00019)
Shikimate pathway, phosphoenolpyruvate + erythrose-4P => chorismate (M00022)
Phenylalanine biosynthesis, chorismate => phenylpyruvate => phenylalanine (M00024)
Tyrosine biosynthesis, chorismate => arogenate => tyrosine (M00040)
Threonine biosynthesis, aspartate => homoserine => threonine (M00018)
Leucine biosynthesis, 2-oxoisovalerate => 2-oxoisocaproate (M00432)
